# Fatty Acid Biosynthesis (SMP0449421)

Organism: Methylobacterium radiotolerans JCM 2831
Category: Metabolite Pathway / Metabolic
Propagated by homology from SMP0000919

## Summary
The fatty acid biosynthesis starts from acetyl-CoA reacting either with a holo-[acp] through a 3-oxoacyl-[acp] synthase 3 resulting in an acetyl-[acp] or react with hydrogen carbonate through an ATP driven acetyl-CoA carboxylase resulting in a malonyl-CoA. Malonyl-CoA reacts with a holo-acp] through a malonyl-CoA-ACP transacylase resulting in a malonyl-[acp]. This compound can react with a KASI protein resulting in an acetyl-[acp]. A malonyl-[acp] can also react with an acetyl-[acp] through KASI and KASII or with acetyl-CoA through a beta-ketoacyl-ACP synthase to produce an acetoacetyl-[acp]. An acetoacetyl-[acp] is also known as a 3-oxoacyl-[acp]. A 3-oxoacyl-[acp] is reduced through a NDPH mediated 3-oxoacyl-[acp] reductase resulting in a (3R)-3-hydroxyacyl-[acp] (R3 hydroxydecanoyl-[acp]) which can either join the fatty acid metabolism, be dehydrated by an 3R-hydroxymyristoyl-[acp] dehydratase to produce a trans-2-enoyl-[acp] or be dehydrated by a hydroxydecanoyl-[acp] to produce a trans-delta2 decenoyl-[acp]. Trans-2-enoyl-[acp] is reduced by a NADH driven enoyl-[acp] reductase resulting in a 2,3,4-saturated fatty acyl-[acp]. This product then reacts with malonyl-[acp] through KASI and KASII resulting in a holo-acyl carrier protein and a 3- oxoacyl-[acp]. Trans-delta2 decenoyl-[acp] reacts with a 3-hydroxydecanoyl-[acp] dehydrase producing a cis-delta 3-decenoyl-ACP. This product then reacts with KASI to produce a 3-oxo-cis-delta5-dodecenoyl-[acp], which in turn is reduced by a NADPH driven 3-oxoacyl-[acp] resulting in a 3R-hydroxy cis delta5-dodecenoyl-acp. This product is dehydrated by a (3R)-hydroxymyristoyl-[acp] dehydratase resulting in a trans-delta 3- cis-delta 5-dodecenoyl-[acp] which in turn is reduced by a NADH driven enoyl-[acp] reductase resulting in a cis-delta5-dodecenoyl-acp which becomes a metabolite of fatty acid metabolism